arachidonate biosynthesis I (6-desaturase, lower eukaryotes) in an organism or community that the file does not name
Subsystem of iHsaEC21_CLEAN_with_HMPV_VBOF (MSBIDynamics/HMPV-Host-VBOF), a genome-scale metabolic model of an organism or community that the file does not name. It holds 4 reactions and 6 genes.
The model file names no subsystems; reactions are grouped by the subsystem or pathway that their identifiers have in BiGG, VMH, KEGG or MetaCyc, so a group may be only a fragment of its pathway.

1. RXN-12971 (RXN_45_12971), EC 1.3.1.93
   (2E,8Z,11Z,14Z)-icosatetraenoyl-CoA + NADH + H+ <=> dihomo gamma-linolenoyl-CoA + NAD+  (CCO-CYTOSOL)
   Genes: TECR

2. RXN-16044 (RXN_45_16044), EC 2.3.1.23
   dihomo gamma-linolenoyl-CoA + a glycerolipid <=> a [glycerolipid]-di-homo-gamma-linolenate + CoA  (CCO-CYTOSOL)
   Genes: LPCAT4 or LPCAT3 or LPCAT1 or LPCAT2

3. RXN-12968 (RXN_45_12968), EC 1.1.1.330
   (3R)-hydroxydihomo gamma-linolenoyl-CoA + NAD(P)+ <=> 3-oxodihomo gamma-linolenoyl-CoA + NAD(P)H + H+  (CCO-CYTOSOL)
   Genes: HSD17B12

4. RXN-16043 (RXN_45_16043), EC 2.3.1.23
   a [glycerolipid]-gamma-linolenate + CoA <=> a glycerolipid  (CCO-CYTOSOL)
   Genes: LPCAT4 or LPCAT3 or LPCAT1 or LPCAT2